Context-specific HBEC model from Recon3D via FASTCORE (MSBIDynamics/HMPV-Host-VBOF): beta-Alanine metabolism
Organism: Homo sapiens
3 reactions and 8 genes.
The model file names no subsystems; reactions are grouped by the subsystem or pathway that their identifiers have in BiGG, VMH, KEGG or MetaCyc, so a group may be only a fragment of its pathway.

1. Aldehyde Dehydrogenase (NAD+)
   Beta-Aminopropion aldehyde + H2O + Nicotinamide adenine dinucleotide phosphate => Beta-Alanine + 2 H+ + Nicotinamide adenine dinucleotide phosphate - reduced  (cytosol)
   Genes: ALDH3A2 or ALDH2 or ALDH1B1 or ALDH9A1 or ALDH7A1

2. L-Histidine:beta-alanine ligase (AMP-forming) Alanine and aspartate metabolism / Histidine metabolism / beta-Alanine metabolism EC:6.3.2.11
   Beta-Alanine + ATP + L-Histidine => AMP + L-Carnosine + H+ + Diphosphate  (cytosol)
   Genes: CARNS1

3. Nalpha-(beta-alanyl)-L-histidine hydrolase IR
   L-Carnosine + H2O => Beta-Alanine + L-Histidine  (cytosol)
   Genes: CNDP1 or CNDP2